Isoquinoline alkaloid biosynthesis in an organism or community that the file does not name
Subsystem of Klebsiella_SEED_model (itsamit/GCM), a genome-scale metabolic model of an organism or community that the file does not name. It holds 3 reactions and 1 gene.
The model file names no subsystems; reactions are grouped by the subsystem or pathway that their identifiers have in BiGG, VMH, KEGG or MetaCyc, so a group may be only a fragment of its pathway.

1. (S)-Tetrahydrocolumbamine:oxigen oxidoreductase (rxn02642_c0), EC 1.3.3.8
   2 O2 + H+ + Isocorypalmine ⇌ 2 H2O2 + Columbamine  (cytosol_0)
   Genes: fig|6666666.1000593.peg.2700

2. tetrahydropalmatine:oxygen oxidoreductase (rxn13952_c0), EC 1.3.3.8
   2 O2 + H+ + Tetrahydropalmatine ⇌ 2 H2O2 + Palmatine  (cytosol_0)
   Genes: fig|6666666.1000593.peg.2700

3. (S)-Tetrahydroberberine:oxigen oxidoreductase (rxn02067_c0), EC 1.3.3.8
   2 O2 + H+ + (S)-Canadine ⇌ 2 H2O2 + Berberine  (cytosol_0)
   Genes: fig|6666666.1000593.peg.2700